A KEGG organism pathway
Organism: Streptomyces sp. JH002 (Prokaryotes > Bacteria > Actinomycetota > Streptomyces)
The steps and any description are KEGG's general ones. This genome's genes are matched to them by orthology.

[Reactions]
- Propanoyl-CoA <=> Propenoyl-CoA. Propanoyl-CoA + Oxygen <=> Propenoyl-CoA + Hydrogen peroxide (R12356, EC 1.3.3.6). Catalysed by acyl-CoA oxidase: H7827_03370.
- Propenoyl-CoA <=> 3-Hydroxypropionyl-CoA. 3-Hydroxypropionyl-CoA <=> Propenoyl-CoA + H2O (R03045, EC 4.2.1.17). Catalysed by enoyl-CoA hydratase: H7827_06640.
- 3-Oxopropanoate => Acetyl-CoA. 3-Oxopropanoate + CoA + NAD+ <=> Acetyl-CoA + CO2 + NADH + H+ (R00705, EC 1.2.1.18, 1.2.1.27). Catalysed by malonate-semialdehyde dehydrogenase (acetylating) / methylmalonate-semialdehyde dehydrogenase: H7827_19850.
- 3-Oxopropanoate => Acetyl-CoA. 3-Oxopropanoate + CoA + NADP+ <=> Acetyl-CoA + CO2 + NADPH + H+ (R00706, EC 1.2.1.18). Catalysed by malonate-semialdehyde dehydrogenase (acetylating) / methylmalonate-semialdehyde dehydrogenase: H7827_19850.
- beta-Alanine <=> 3-Oxopropanoate. beta-Alanine + 2-Oxoglutarate <=> 3-Oxopropanoate + L-Glutamate (R00908, EC 2.6.1.19). Catalysed by 4-aminobutyrate aminotransferase: H7827_03830; 4-aminobutyrate aminotransferase / (S)-3-amino-2-methylpropionate transaminase / 5-aminovalerate transaminase: gabT (H7827_05780).
- beta-Alanine => Pantothenate. ATP + (R)-Pantoate + beta-Alanine <=> AMP + Diphosphate + Pantothenate (R02473, EC 6.3.2.1). Catalysed by pantoate--beta-alanine ligase: panC (H7827_16865).
- L-Aspartate => beta-Alanine. L-Aspartate <=> beta-Alanine + CO2 (R00489, EC 4.1.1.11, 4.1.1.15). Catalysed by aspartate 1-decarboxylase: H7827_05235; glutamate decarboxylase: H7827_14040.
- Malonyl-CoA => Acetyl-CoA. Malonyl-CoA <=> Acetyl-CoA + CO2 (R00233, EC 4.1.1.9). Catalysed by malonyl-CoA decarboxylase: H7827_13385.
- 5,6-Dihydrouracil <=> 3-Ureidopropionate. 5,6-Dihydrouracil + H2O <=> 3-Ureidopropionate (R02269, EC 3.5.2.2). Catalysed by dihydropyrimidinase: hydA (H7827_04185).
- 3-Ureidopropionate <=> beta-Alanine. 3-Ureidopropionate + H2O <=> beta-Alanine + CO2 + Ammonia (R00905, EC 3.5.1.6). Catalysed by beta-ureidopropionase: H7827_03825; beta-ureidopropionase / N-carbamoyl-L-amino-acid hydrolase: H7827_01875, H7827_19195.
- 3-Aminopropanal => beta-Alanine. 3-Aminopropanal + NAD+ + H2O <=> beta-Alanine + NADH + H+ (R00904, EC 1.2.1.3). Catalysed by aldehyde dehydrogenase (NAD+): H7827_10460.
- 4-Aminobutyraldehyde => 4-Aminobutanoate. 4-Aminobutyraldehyde + NAD+ + H2O <=> 4-Aminobutanoate + NADH + H+ (R02549, EC 1.2.1.3). Catalysed by aldehyde dehydrogenase (NAD+): H7827_10460.
- 1,3-Diaminopropane => 3-Aminopropanal. 1,3-Diaminopropane + Oxygen + H2O <=> 3-Aminopropanal + Ammonia + Hydrogen peroxide (R03139, EC 1.4.3.21). Catalysed by primary-amine oxidase: H7827_12745.

This pathway is beta-Alanine metabolism - Streptomyces sp. JH002.
KEGG pathway strj00410
Class: Metabolism > Metabolism of other amino acids
